MetaCyc:methylerythritol phosphate pathway II in Arabidopsis thaliana
Subsystem of Model Exported from COBRA Toolbox (emilpaulitz/PCM), a genome-scale metabolic model of Arabidopsis thaliana. It holds 9 reactions and 10 genes.

1. 1-deoxy-D-xylulose-5-phosphate_isomeroreductase (DXPRI_h), EC 1.1.1.267
   Nicotinamide adenine dinucleotide phosphate + 2-C-Methyl-D-erythritol_4-phosphate ⇌ Nicotinamide adenine dinucleotide phosphate - reduced + H+, proton + 1-Deoxy-D-xylulose_5-phosphate  (chloroplast)
   Rhea 13717, 13718; KEGG R05688; MetaNetX MNXR153413

2. isopentenyl-diphosphate:ferredoxin oxidoreductase (R05884), EC 1.17.7.4
   2 H+, proton + 2 Reduced ferredoxin + [PR0101] 1-Hydroxy-2-methyl-2-butenyl_4-diphosphate → H2O, water + [PR0101] Isopentenyl_diphosphate + 2 Oxidized ferredoxin  (chloroplast)
   Genes: LOC109819634
   KEGG R05884; MetaNetX MNXR109914

3. isopentenyl-diphosphate Delta3-Delta2-isomerase (R01123), EC 5.3.3.2
   [PR0101] Isopentenyl_diphosphate ⇌ Dimethylallyl_diphosphate  (chloroplast)
   Genes: LOC109824699 or lcl_NC_033795.1_prot_XP_020253317.1_1189 or lcl_NC_033802.1_prot_XP_020246930.1_1356
   Rhea 23284, 23285; KEGG R01123; MetaNetX MNXR100796

4. dimethylallyl diphosphate:ferredoxin oxidoreductase (R08210), EC 1.17.7.4
   2 H+, proton + 2 Reduced ferredoxin + [PR0101] 1-Hydroxy-2-methyl-2-butenyl_4-diphosphate → H2O, water + 2 Oxidized ferredoxin + Dimethylallyl_diphosphate  (chloroplast)
   Genes: LOC109819634
   KEGG R08210; MetaNetX MNXR111778

5. 1-deoxy-D-xylulose-5-phosphate_synthase (DXS_h), EC 2.2.1.7
   Pyruvate + H+, proton + Glyceraldehyde 3-phosphate → CO2, carbon dioxide + 1-Deoxy-D-xylulose_5-phosphate  (chloroplast)
   Genes: LOC109833845 or LOC109849510 or lcl_NC_033800.1_prot_XP_020271908.1_1689
   Rhea 12605, 12606; KEGG R05636; MetaNetX MNXR153417

6. 2-C-methyl-D-erythritol 4-phosphate cytidylyltransferase (MEPCT_h), EC 2.7.7.60
   Cytidine triphosphate + H+, proton + 2-C-Methyl-D-erythritol_4-phosphate ⇌ Diphosphate, Pyrophosphate + 4-Cytidine_5-diphospho-2-C-methyl-D-erythritol  (chloroplast)
   Genes: LOC109837943
   Rhea 13429, 13430; KEGG R05633; MetaNetX MNXR153215

7. CDP-ME_kinase (CDPMEK_h), EC 2.7.1.148
   Adenosine 5-triphosphate + 4-Cytidine_5-diphospho-2-C-methyl-D-erythritol → Adenosine 5-diphosphate + H+, proton + 2-Phospho-4-cytidine_5-diphospho-2-C-methyl-D-erythritol  (chloroplast)
   Genes: LOC109843730
   Rhea 18437, 18438; KEGG R05634; MetaNetX MNXR153163

8. (E)-4-hydroxy-3-methylbut-2-enyl-diphosphate synthase (HMEPS_h), EC 1.17.7.1
   H+, proton + 2 Reduced ferredoxin + 2-C-Methyl-D-erythritol 2 4-cyclodiphosphate → H2O, water + 2 Oxidized ferredoxin + [PR0101] 1-Hydroxy-2-methyl-2-butenyl_4-diphosphate  (chloroplast)
   Genes: lcl_NC_033800.1_prot_XP_020272150.1_2475
   KEGG R08689; MetaNetX MNXR196167

9. 2-Phospho-4-(cytidine 5'-diphospho)-2-C-methyl-D-erythritol CMP-lyase (cyclizing) (R05637), EC 4.6.1.12
   2-Phospho-4-cytidine_5-diphospho-2-C-methyl-D-erythritol → Cytidine 5-monophosphate + 2-C-Methyl-D-erythritol 2 4-cyclodiphosphate  (chloroplast)
   Rhea 23864, 23865; KEGG R05637; MetaNetX MNXR188381